starch degradation V in an organism or community that the file does not name
Subsystem of L_lactis_310 (DriesClose/Validation-PaRMMoSaHN), a genome-scale metabolic model of an organism or community that the file does not name. It holds 12 reactions and 4 genes.

1. D-Ribose 1,5-phosphomutase, EC 5.4.2.7, 2.7.5.6
   Ribose 1-phosphate ⇌ ribose-5-phosphate  (cytosol)
   Genes: MAHDIM_05740

2. alpha-D-Hexose 1-phosphate 1,6-phosphomutase, EC 5.4.2.2, 2.7.5.1
   alpha-D-Hexose 1-phosphate ⇌ alpha-D-Hexose 6-phosphate  (cytosol)

3. 1,4-alpha-D-Glucan:orthophosphate alpha-D-glucosyltransferase, EC 2.4.1.1
   Phosphate + Starch → Glucose-1-phosphate + Amylose  (cytosol)
   Genes: MAHDIM_04265

4. alpha-D-Glucose 1-phosphate 1,6-phosphomutase, EC 5.4.2.2, 2.7.5.1
   Glucose-1-phosphate ⇌ D-glucose-6-phosphate  (cytosol)

5. glycogen phosphorylase, EC 2.4.1.1
   Phosphate + branching glycogen ⇌ Glucose-1-phosphate + glycogen(n-1)branch  (cytosol)
   Genes: MAHDIM_04265

6. alpha-D-glucose 1,6-phosphomutase, EC 5.4.2.2, 2.7.5.1
   Glucose-1-phosphate ⇌ beta-D-Glucose 6-phosphate  (cytosol)

7. Amylomaltase (maltotriose), EC 2.4.1.25, 2.4.1.3
   Maltose + Amylotriose ⇌ D-Glucose + Maltotetraose  (cytosol)
   Genes: MAHDIM_08105 or MAHDIM_09455

8. Amylomaltase (maltotetraose), EC 2.4.1.25, 2.4.1.3
   Maltose + Maltotetraose ⇌ D-Glucose + Maltopentaose  (cytosol)
   Genes: MAHDIM_08105 or MAHDIM_09455

9. Amylomaltase (maltopentaose), EC 2.4.1.25, 2.4.1.3
   Maltose + Maltopentaose ⇌ D-Glucose + Maltohexaose  (cytosol)
   Genes: MAHDIM_08105 or MAHDIM_09455

10. Amylomaltase (maltohexaose), EC 2.4.1.25, 2.4.1.3
   Maltose + Maltohexaose ⇌ D-Glucose + Maltoheptaose  (cytosol)
   Genes: MAHDIM_08105 or MAHDIM_09455

11. D-Ribose 1,5-phosphomutase, EC 5.4.2.7, 2.7.5.6
   Ribose 1-phosphate ⇌ alpha-D-Ribose 5-phosphate  (cytosol)
   Genes: MAHDIM_05740

12. R06185, EC 2.4.1.1
   Phosphate + Dextrin → Glucose-1-phosphate + Amylose  (cytosol)
   Genes: MAHDIM_04265